A KEGG organism pathway
Organism: Bifidobacterium breve JCM 7017 (Prokaryotes > Bacteria > Actinomycetota > Bifidobacterium)
Projected from a reference pathway through KEGG orthologs, so not all of it need apply to this organism.

Reaction sequence 1
1. beta-D-Glucose 6-phosphate <=> D-Glucono-1,5-lactone 6-phosphate. beta-D-Glucose 6-phosphate + NADP+ <=> D-Glucono-1,5-lactone 6-phosphate + NADPH + H+ (R02736, EC 1.1.1.363, 1.1.1.49). Catalysed by glucose-6-phosphate 1-dehydrogenase: B7017_0221. Alternatively: beta-D-Glucose 6-phosphate + NAD+ <=> D-Glucono-1,5-lactone 6-phosphate + NADH + H+ (R10907, EC 1.1.1.363). Catalysed by glucose-6-phosphate 1-dehydrogenase: B7017_0221.
2. D-Glucono-1,5-lactone 6-phosphate <=> 6-Phospho-D-gluconate. D-Glucono-1,5-lactone 6-phosphate + H2O <=> 6-Phospho-D-gluconate (R02035, EC 3.1.1.31). Catalysed by 6-phosphogluconolactonase: B7017_0219; 6-phosphogluconolactonase: B7017_0201.
3. 6-Phospho-D-gluconate <=> D-Ribulose 5-phosphate. 6-Phospho-D-gluconate + NADP+ <=> D-Ribulose 5-phosphate + CO2 + NADPH + H+ (R01528, EC 1.1.1.44). Catalysed by 6-phosphogluconate dehydrogenase: B7017_0218. Alternatively: 6-Phospho-D-gluconate + NAD+ <=> D-Ribulose 5-phosphate + CO2 + NADH + H+ (R10221, EC 1.1.1.343). Catalysed by 6-phosphogluconate dehydrogenase: B7017_0218.
4. D-Ribulose 5-phosphate <=> D-Xylulose 5-phosphate (R01529, EC 5.1.3.1). Catalysed by ribulose-phosphate 3-epimerase: B7017_0948.
5. From the product of step 3: D-Ribulose 5-phosphate <=> D-Ribose 5-phosphate. D-Ribose 5-phosphate <=> D-Ribulose 5-phosphate (R01056, EC 5.3.1.6). Catalysed by ribose 5-phosphate isomerase A: B7017_1796.
6. D-Ribose 5-phosphate + D-Xylulose 5-phosphate <=> Sedoheptulose 7-phosphate + D-Glyceraldehyde 3-phosphate. Sedoheptulose 7-phosphate + D-Glyceraldehyde 3-phosphate <=> D-Ribose 5-phosphate + D-Xylulose 5-phosphate (R01641, EC 2.2.1.1). Catalysed by transketolase: B7017_0987.
7. Sedoheptulose 7-phosphate + D-Glyceraldehyde 3-phosphate <=> D-Erythrose 4-phosphate + D-Fructose 6-phosphate (R08575, EC 2.2.1.2). Catalysed by transaldolase: B7017_0988.
8. D-Erythrose 4-phosphate + D-Xylulose 5-phosphate <=> D-Fructose 6-phosphate + D-Glyceraldehyde 3-phosphate. D-Fructose 6-phosphate + D-Glyceraldehyde 3-phosphate <=> D-Erythrose 4-phosphate + D-Xylulose 5-phosphate (R01067, EC 2.2.1.1). Catalysed by transketolase: B7017_0987.
9. D-Fructose 6-phosphate <=> alpha-D-Glucose 6-phosphate. alpha-D-Glucose 6-phosphate <=> D-Fructose 6-phosphate (R13199, EC 5.3.1.9). Catalysed by glucose-6-phosphate isomerase: B7017_0359.
10. alpha-D-Glucose 6-phosphate <=> beta-D-Glucose 6-phosphate (R02739, EC 5.1.3.15, 5.3.1.9). Catalysed by glucose-6-phosphate 1-epimerase: B7017_0818, B7017_2087; glucose-6-phosphate isomerase: B7017_0359.

Reaction sequence 2
1. Acetyl-CoA <=> Acetyl phosphate. Acetyl-CoA + Orthophosphate <=> CoA + Acetyl phosphate (R00230, EC 2.3.1.8). Catalysed by phosphate acetyltransferase: B7017_0745.
2. Acetyl phosphate <=> Acetate. ATP + Acetate <=> ADP + Acetyl phosphate (R00315, EC 2.7.2.1). Catalysed by acetate kinase: B7017_0744.

Reaction sequence 3 (genes listed for only part of it)
1. CO2 + D-Ribulose 1,5-bisphosphate <=> 3-Phospho-D-glycerate. Reaction R00024. No gene is listed for this step.
2. 3-Phospho-D-glycerate <=> 3-Phospho-D-glyceroyl phosphate. ATP + 3-Phospho-D-glycerate <=> ADP + 3-Phospho-D-glyceroyl phosphate (R01512, EC 2.7.2.3). Catalysed by phosphoglycerate kinase: B7017_0996.
3. 3-Phospho-D-glyceroyl phosphate <=> D-Glyceraldehyde 3-phosphate. D-Glyceraldehyde 3-phosphate + Orthophosphate + NAD+ <=> 3-Phospho-D-glyceroyl phosphate + NADH + H+ (R01061, EC 1.2.1.12). Catalysed by glyceraldehyde 3-phosphate dehydrogenase (phosphorylating): B7017_1203.
4. D-Glyceraldehyde 3-phosphate <=> Glycerone phosphate (R01015, EC 5.3.1.1). Catalysed by triosephosphate isomerase (TIM): B7017_0995.
5. D-Glyceraldehyde 3-phosphate + Glycerone phosphate <=> D-Fructose 1,6-bisphosphate. D-Fructose 1,6-bisphosphate <=> Glycerone phosphate + D-Glyceraldehyde 3-phosphate (R01068, EC 4.1.2.13). Catalysed by fructose-bisphosphate aldolase, class II: B7017_0108.
6. D-Fructose 1,6-bisphosphate <=> D-Fructose 6-phosphate. Reaction R00762. No gene is listed for this step.
7. D-Fructose 6-phosphate + D-Glyceraldehyde 3-phosphate <=> D-Erythrose 4-phosphate + D-Xylulose 5-phosphate. Reaction R01067 (B7017_0987), as in step 8 of reaction sequence 1.
8. D-Erythrose 4-phosphate + Glycerone phosphate <=> Sedoheptulose 1,7-bisphosphate. Sedoheptulose 1,7-bisphosphate <=> Glycerone phosphate + D-Erythrose 4-phosphate (R01829, EC 4.1.2.13). Catalysed by fructose-bisphosphate aldolase, class II: B7017_0108.
9. From the product of step 7: D-Erythrose 4-phosphate + D-Fructose 6-phosphate <=> Sedoheptulose 7-phosphate + D-Glyceraldehyde 3-phosphate. Reaction R08575 (B7017_0988), as in step 7 of reaction sequence 1.
10. From the product of step 8: Sedoheptulose 1,7-bisphosphate <=> Sedoheptulose 7-phosphate. Reaction R01845. No gene is listed for this step.
11. Sedoheptulose 7-phosphate + D-Glyceraldehyde 3-phosphate <=> D-Ribose 5-phosphate + D-Xylulose 5-phosphate. Reaction R01641 (B7017_0987), as in step 6 of reaction sequence 1.
12. D-Ribose 5-phosphate <=> D-Ribulose 5-phosphate. Reaction R01056 (B7017_1796), as in step 5 of reaction sequence 1.
13. From the product of step 11: D-Xylulose 5-phosphate <=> D-Ribulose 5-phosphate. Reaction R01529 (B7017_0948), as in step 4 of reaction sequence 1.
14. D-Ribulose 5-phosphate <=> D-Ribulose 1,5-bisphosphate. Reaction R01523. No gene is listed for this step.

Further reactions
* Acetyl-CoA <=> Malonyl-CoA. ATP + Acetyl-CoA + HCO3- <=> ADP + Orthophosphate + Malonyl-CoA (R00742, EC 6.4.1.2). Catalysed by acetyl-CoA/propionyl-CoA/long-chain acyl-CoA carboxylase, biotin carboxylase, biotin carboxyl carrier protein: B7017_1915.
* Propanoyl-CoA <=> (S)-Methylmalonyl-CoA. ATP + Propanoyl-CoA + HCO3- <=> ADP + Orthophosphate + (S)-Methylmalonyl-CoA (R01859, EC 6.4.1.3). Catalysed by propionyl-CoA carboxylase beta subunit: B7017_1914; acetyl-CoA/propionyl-CoA/long-chain acyl-CoA carboxylase, biotin carboxylase, biotin carboxyl carrier protein: B7017_1915.
* Succinate <=> Fumarate. Quinone + Succinate <=> Hydroquinone + Fumarate (R02164, EC 1.3.5.1). Catalysed by succinate dehydrogenase flavoprotein subunit: B7017_0776; succinate dehydrogenase iron-sulfur subunit: B7017_0775.
* Acetaldehyde <=> Acetyl-CoA. Acetaldehyde + CoA + NAD+ <=> Acetyl-CoA + NADH + H+ (R00228, EC 1.2.1.10). Catalysed by acetaldehyde dehydrogenase / alcohol dehydrogenase: B7017_1841.
* Phosphoenolpyruvate <=> Oxaloacetate. Orthophosphate + Oxaloacetate <=> H2O + Phosphoenolpyruvate + CO2 (R00345, EC 4.1.1.31). Catalysed by phosphoenolpyruvate carboxylase: B7017_0061.
* Succinate <=> Succinyl-CoA. ATP + Succinate + CoA <=> ADP + Orthophosphate + Succinyl-CoA (R00405, EC 6.2.1.5). Catalysed by succinyl-CoA synthetase alpha subunit: B7017_0972; succinyl-CoA synthetase beta subunit: B7017_0973.
* 2-Oxoglutarate <=> Isocitrate. Isocitrate + NADP+ <=> 2-Oxoglutarate + CO2 + NADPH + H+ (R00267, EC 1.1.1.42). Catalysed by isocitrate dehydrogenase: B7017_1079.
* Isocitrate <=> cis-Aconitate. Isocitrate <=> cis-Aconitate + H2O (R01900, EC 4.2.1.3). Catalysed by aconitate hydratase: B7017_1166.
* cis-Aconitate <=> Citrate. Citrate <=> cis-Aconitate + H2O (R01325, EC 4.2.1.3). Catalysed by aconitate hydratase: B7017_1166.
* Oxaloacetate + Acetyl-CoA <=> Citrate. Citrate + CoA <=> Acetyl-CoA + H2O + Oxaloacetate (R00351, EC 2.3.3.1). Catalysed by citrate synthase: B7017_1651.
* Isocitrate <=> Oxalosuccinate. Isocitrate + NADP+ <=> Oxalosuccinate + NADPH + H+ (R01899, EC 1.1.1.42). Catalysed by isocitrate dehydrogenase: B7017_1079.
* Oxalosuccinate <=> 2-Oxoglutarate. Oxalosuccinate <=> 2-Oxoglutarate + CO2 (R00268, EC 1.1.1.42). Catalysed by isocitrate dehydrogenase: B7017_1079.
* 2-Oxoglutarate <=> L-Glutamate. L-Glutamate + NADP+ + H2O <=> 2-Oxoglutarate + Ammonia + NADPH + H+ (R00248, EC 1.4.1.13, 1.4.1.4). Catalysed by glutamate dehydrogenase (NADP+): B7017_0013; glutamate synthase (NADPH) large chain: B7017_1042; glutamate synthase (NADPH) small chain: B7017_1041.
* D-Glycerate <=> 2-Phospho-D-glycerate. D-Glycerate + ATP <=> 2-Phospho-D-glycerate + ADP (R08572, EC 2.7.1.165). Catalysed by glycerate 2-kinase: B7017_1198.
* 2-Phospho-D-glycerate <=> Phosphoenolpyruvate. 2-Phospho-D-glycerate <=> Phosphoenolpyruvate + H2O (R00658, EC 4.2.1.11). Catalysed by enolase 1/2/3: B7017_0691.
* Formate + Tetrahydrofolate <=> 10-Formyltetrahydrofolate. Tetrahydrofolate + Formate + ATP <=> ADP + Orthophosphate + 10-Formyltetrahydrofolate (R00943, EC 6.3.4.3). Catalysed by formate--tetrahydrofolate ligase: B7017_0195.
* 10-Formyltetrahydrofolate <=> 5,10-Methenyltetrahydrofolate. 5,10-Methenyltetrahydrofolate + H2O <=> 10-Formyltetrahydrofolate + H+ (R01655, EC 3.5.4.9). Catalysed by methylenetetrahydrofolate dehydrogenase (NADP+) / methenyltetrahydrofolate cyclohydrolase: B7017_0718.
* 5,10-Methenyltetrahydrofolate <=> 5,10-Methylenetetrahydrofolate. 5,10-Methylenetetrahydrofolate + NADP+ <=> 5,10-Methenyltetrahydrofolate + NADPH (R01220, EC 1.5.1.5). Catalysed by methylenetetrahydrofolate dehydrogenase (NADP+) / methenyltetrahydrofolate cyclohydrolase: B7017_0718.
* 5,10-Methylenetetrahydrofolate <=> 5-Methyltetrahydrofolate. 5-Methyltetrahydrofolate + NAD+ <=> 5,10-Methylenetetrahydrofolate + NADH + H+ (R07168, EC 1.5.1.54). Catalysed by methylenetetrahydrofolate reductase (NADH): B7017_1021.
* L-Aspartate <=> 4-Phospho-L-aspartate. ATP + L-Aspartate <=> ADP + 4-Phospho-L-aspartate (R00480, EC 2.7.2.4). Catalysed by aspartate kinase: B7017_0163.
* 4-Phospho-L-aspartate <=> L-Aspartate 4-semialdehyde. L-Aspartate 4-semialdehyde + Orthophosphate + NADP+ <=> 4-Phospho-L-aspartate + NADPH + H+ (R02291, EC 1.2.1.11). Catalysed by aspartate-semialdehyde dehydrogenase: B7017_0165.
* Ascorbate <=> L-Ascorbate 6-phosphate. Protein N(pi)-phospho-L-histidine + Ascorbate <=> Protein histidine + L-Ascorbate 6-phosphate (R07671, EC 2.7.1.194). Catalysed by ascorbate PTS system EIIA or EIIAB component: B7017_2098; ascorbate PTS system EIIB component: B7017_2097; ascorbate PTS system EIIC component: B7017_2096.
* D-arabino-Hex-3-ulose 6-phosphate <=> D-Fructose 6-phosphate (R05339, EC 5.3.1.27). Catalysed by 6-phospho-3-hexuloisomerase: B7017_1986.
* (Z)-But-2-ene-1,2,3-tricarboxylate <=> (2S,3R)-3-Hydroxybutane-1,2,3-tricarboxylate. (2S,3R)-3-Hydroxybutane-1,2,3-tricarboxylate <=> (Z)-But-2-ene-1,2,3-tricarboxylate + H2O (R04425, EC 4.2.1.99). Catalysed by aconitate hydratase A / 2-methylisocitrate dehydratase: B7017_1166.
* Acetaldehyde <=> Acetate. Acetaldehyde + NAD+ + H2O <=> Acetate + NADH + H+ (R00710, EC 1.2.1.3). Catalysed by aldehyde dehydrogenase (NAD+): B7017_0533.
* Ethylene glycol <=> Glycolaldehyde. Ethylene glycol + NAD+ <=> Glycolaldehyde + NADH + H+ (R01781, EC 1.1.1.77). Catalysed by lactaldehyde reductase: B7017_1701.
* Pyruvate <=> Phosphoenolpyruvate. ATP + Pyruvate <=> ADP + Phosphoenolpyruvate (R00200, EC 2.7.1.40). Catalysed by pyruvate kinase: B7017_0723.
* Pyruvate <=> Acetyl-CoA. Pyruvate + CoA + NAD+ <=> Acetyl-CoA + CO2 + NADH + H+ (R00209, EC 1.2.1.104). Catalysed by dihydrolipoyl dehydrogenase: B7017_0634.
* Pyruvate <=> Acetyl-CoA. Acetyl-CoA + Formate <=> CoA + Pyruvate (R00212, EC 2.3.1.54). Catalysed by formate C-acetyltransferase: B7017_0761.
* L-Glutamate <=> L-Glutamine. 2 L-Glutamate + NADP+ <=> L-Glutamine + 2-Oxoglutarate + NADPH + H+ (R00114, EC 1.4.1.13). Catalysed by glutamate synthase (NADPH) large chain: B7017_1042; glutamate synthase (NADPH) small chain: B7017_1041.
* 2-Oxoglutarate <=> Succinyl-CoA. 2-Oxoglutarate + CoA + NAD+ <=> Succinyl-CoA + CO2 + NADH + H+ (R08549, EC 1.2.1.105). Catalysed by dihydrolipoyl dehydrogenase: B7017_0634.
* L-Glutamate <=> L-Glutamyl-tRNA(Glu). tRNA(Glu) + L-Glutamate + ATP <=> L-Glutamyl-tRNA(Glu) + Diphosphate + AMP (R05578, EC 6.1.1.17). Catalysed by glutamyl-tRNA synthetase: B7017_0204.
* 3-Phospho-D-glycerate <=> 3-Phosphonooxypyruvate. 3-Phospho-D-glycerate + NAD+ <=> 3-Phosphonooxypyruvate + NADH + H+ (R01513, EC 1.1.1.95). Catalysed by D-3-phosphoglycerate dehydrogenase / 2-oxoglutarate reductase: B7017_1239.
* D-Fructose 6-phosphate <=> D-Erythrose 4-phosphate. D-Fructose 6-phosphate + Orthophosphate <=> Acetyl phosphate + D-Erythrose 4-phosphate + H2O (R00761, EC 4.1.2.22). Catalysed by xylulose-5-phosphate/fructose-6-phosphate phosphoketolase: B7017_0749.
* D-Ribose 5-phosphate <=> 5-Phospho-alpha-D-ribose 1-diphosphate. ATP + D-Ribose 5-phosphate <=> AMP + 5-Phospho-alpha-D-ribose 1-diphosphate (R01049, EC 2.7.6.1). Catalysed by ribose-phosphate pyrophosphokinase: B7017_0746.
* 2-Phospho-D-glycerate <=> 3-Phospho-D-glycerate (R01518, EC 5.4.2.11). Catalysed by 2,3-bisphosphoglycerate-dependent phosphoglycerate mutase: B7017_1105, B7017_1769.
* alpha-D-Glucose 6-phosphate <=> beta-D-Fructose 6-phosphate (R02740, EC 5.3.1.9). Catalysed by glucose-6-phosphate isomerase: B7017_0359.
* L-Aspartate 4-semialdehyde <=> (2S,4S)-4-Hydroxy-2,3,4,5-tetrahydrodipicolinate. L-Aspartate 4-semialdehyde + Pyruvate <=> (2S,4S)-4-Hydroxy-2,3,4,5-tetrahydrodipicolinate + H2O (R10147, EC 4.3.3.7). Catalysed by 4-hydroxy-tetrahydrodipicolinate synthase: B7017_0175, B7017_0463.
* Ammonia <=> L-Glutamine. ATP + L-Glutamate + Ammonia <=> ADP + Orthophosphate + L-Glutamine (R00253, EC 6.3.1.2). Catalysed by glutamine synthetase: B7017_0632, B7017_1249.
* O-Succinyl-L-homoserine + Hydrogen sulfide <=> L-Homocysteine + Succinate (R01288, EC 2.5.1.48). Catalysed by cystathionine gamma-synthase: B7017_0492.
* D-Glucose 1-phosphate <=> UDP-glucose. UTP + D-Glucose 1-phosphate <=> Diphosphate + UDP-glucose (R00289, EC 2.7.7.9). Catalysed by UTP--glucose-1-phosphate uridylyltransferase: B7017_0964.
* O-Phospho-L-serine <=> L-Serine. O-Phospho-L-serine + H2O <=> L-Serine + Orthophosphate (R00582, EC 3.1.3.3). Catalysed by phosphoserine phosphatase: B7017_1595, B7017_1713.
* Ethanol <=> Acetaldehyde. Ethanol + NAD+ <=> Acetaldehyde + NADH + H+ (R00754, EC 1.1.1.1). Catalysed by acetaldehyde dehydrogenase / alcohol dehydrogenase: B7017_1841.
* D-Fructose 1-phosphate <=> Glycerone phosphate. D-Fructose 1-phosphate <=> Glycerone phosphate + D-Glyceraldehyde (R02568, EC 4.1.2.13). Catalysed by fructose-bisphosphate aldolase, class II: B7017_0108.
* alpha-D-Glucose <=> beta-D-Glucose (R01602, EC 5.1.3.3). Catalysed by aldose 1-epimerase: B7017_1206, B7017_1207.
* beta-D-Glucose <=> beta-D-Glucose 6-phosphate. ATP + beta-D-Glucose <=> ADP + beta-D-Glucose 6-phosphate (R01600, EC 2.7.1.2). Catalysed by glucokinase: B7017_0168, B7017_0816, B7017_1221, B7017_1684.
* beta-D-Glucose <=> beta-D-Glucose 6-phosphate. Polyphosphate + beta-D-Glucose <=> Polyphosphate + beta-D-Glucose 6-phosphate (R02187, EC 2.7.1.63). Catalysed by polyphosphate glucokinase: B7017_1529.
* alpha-D-Glucose <=> alpha-D-Glucose 6-phosphate. ATP + alpha-D-Glucose <=> ADP + alpha-D-Glucose 6-phosphate (R01786, EC 2.7.1.2). Catalysed by glucokinase: B7017_0168, B7017_0816, B7017_1221, B7017_1684.
* alpha-D-Glucose <=> alpha-D-Glucose 6-phosphate. Polyphosphate + alpha-D-Glucose <=> Polyphosphate + alpha-D-Glucose 6-phosphate (R02189, EC 2.7.1.63). Catalysed by polyphosphate glucokinase: B7017_1529.
* D-Glucose 1-phosphate <=> alpha-D-Glucose 6-phosphate (R00959, EC 5.4.2.2). Catalysed by phosphoglucomutase: B7017_1791.
* Butanal <=> Butanoyl-CoA. Butanal + CoA + NAD+ <=> Butanoyl-CoA + NADH + H+ (R01172, EC 1.2.1.10). Catalysed by acetaldehyde dehydrogenase / alcohol dehydrogenase: B7017_1841.
* Benzoyl phosphate <=> Benzoate. Benzoyl phosphate + H2O <=> Benzoate + Orthophosphate (R01421, EC 3.6.1.7). Catalysed by acylphosphatase: B7017_1257.
* Pyridoxine <=> Pyridoxal. Pyridoxine + NADP+ <=> Pyridoxal + NADPH + H+ (R01708, EC 1.1.1.65). Catalysed by pyridoxine 4-dehydrogenase: B7017_0331, B7017_0690.
* L-Homoserine <=> O-Phospho-L-homoserine. ATP + L-Homoserine <=> ADP + O-Phospho-L-homoserine (R01771, EC 2.7.1.39). Catalysed by homoserine kinase: B7017_1945.
* O-Phospho-L-homoserine <=> L-Threonine. O-Phospho-L-homoserine + H2O <=> L-Threonine + Orthophosphate (R01466, EC 4.2.3.1). Catalysed by threonine synthase: B7017_0681.
* L-Threonine <=> Glycine. L-Threonine <=> Glycine + Acetaldehyde (R00751, EC 4.1.2.48). Catalysed by threonine aldolase: B7017_0553.
* L-Homoserine <=> L-Aspartate 4-semialdehyde. L-Homoserine + NAD+ <=> L-Aspartate 4-semialdehyde + NADH + H+ (R01773, EC 1.1.1.3). Catalysed by homoserine dehydrogenase: B7017_1946.
* L-Homoserine <=> L-Aspartate 4-semialdehyde. L-Homoserine + NADP+ <=> L-Aspartate 4-semialdehyde + NADPH + H+ (R01775, EC 1.1.1.3). Catalysed by homoserine dehydrogenase: B7017_1946.
* L-Homoserine <=> O-Succinyl-L-homoserine. Succinyl-CoA + L-Homoserine <=> CoA + O-Succinyl-L-homoserine (R01777, EC 2.3.1.46). Catalysed by homoserine O-succinyltransferase/O-acetyltransferase: B7017_0278.
* (S)-Lactate <=> Pyruvate. (S)-Lactate + NAD+ <=> Pyruvate + NADH + H+ (R00703, EC 1.1.1.27). Catalysed by L-lactate dehydrogenase: B7017_0993, B7017_1244.
* N-Succinyl-LL-2,6-diaminoheptanedioate <=> LL-2,6-Diaminoheptanedioate. N-Succinyl-LL-2,6-diaminoheptanedioate + H2O <=> Succinate + LL-2,6-Diaminoheptanedioate (R02734, EC 3.5.1.18). Catalysed by succinyl-diaminopimelate desuccinylase: B7017_1932.
* LL-2,6-Diaminoheptanedioate <=> meso-2,6-Diaminoheptanedioate (R02735, EC 5.1.1.7). Catalysed by diaminopimelate epimerase: B7017_0608.
* meso-2,6-Diaminoheptanedioate <=> L-Lysine. meso-2,6-Diaminoheptanedioate <=> L-Lysine + CO2 (R00451, EC 4.1.1.20). Catalysed by diaminopimelate decarboxylase: B7017_1949.
* D-Fructose <=> D-Fructose 1-phosphate. Protein N(pi)-phospho-L-histidine + D-Fructose <=> Protein histidine + D-Fructose 1-phosphate (R03232, EC 2.7.1.202). Catalysed by fructose PTS system EIIA component: B7017_1589; fructose PTS system EIIB component: B7017_1588; fructose PTS system EIIBC or EIIC component: B7017_1587.
* D-Allulose 6-phosphate <=> D-Fructose 6-phosphate (R09031, EC 5.1.3.-). Catalysed by D-allulose-6-phosphate 3-epimerase: B7017_1586.
* O-Phospho-L-serine <=> 3-Phosphonooxypyruvate. O-Phospho-L-serine + 2-Oxoglutarate <=> 3-Phosphonooxypyruvate + L-Glutamate (R04173, EC 2.6.1.52). Catalysed by phosphoserine aminotransferase: B7017_1765.
* 2,3,4,5-Tetrahydrodipicolinate <=> (2S,4S)-4-Hydroxy-2,3,4,5-tetrahydrodipicolinate. 2,3,4,5-Tetrahydrodipicolinate + NAD+ + H2O <=> (2S,4S)-4-Hydroxy-2,3,4,5-tetrahydrodipicolinate + NADH + H+ (R04198, EC 1.17.1.8). Catalysed by 4-hydroxy-tetrahydrodipicolinate reductase: B7017_0462.
* 2,3,4,5-Tetrahydrodipicolinate <=> (2S,4S)-4-Hydroxy-2,3,4,5-tetrahydrodipicolinate. 2,3,4,5-Tetrahydrodipicolinate + NADP+ + H2O <=> (2S,4S)-4-Hydroxy-2,3,4,5-tetrahydrodipicolinate + NADPH + H+ (R04199, EC 1.17.1.8). Catalysed by 4-hydroxy-tetrahydrodipicolinate reductase: B7017_0462.
* 2,3,4,5-Tetrahydrodipicolinate <=> N-Succinyl-2-L-amino-6-oxoheptanedioate. Succinyl-CoA + 2,3,4,5-Tetrahydrodipicolinate + H2O <=> CoA + N-Succinyl-2-L-amino-6-oxoheptanedioate (R04365, EC 2.3.1.117). Catalysed by 2,3,4,5-tetrahydropyridine-2,6-dicarboxylate N-succinyltransferase: B7017_1650.
* N-Succinyl-LL-2,6-diaminoheptanedioate <=> N-Succinyl-2-L-amino-6-oxoheptanedioate. N-Succinyl-LL-2,6-diaminoheptanedioate + 2-Oxoglutarate <=> N-Succinyl-2-L-amino-6-oxoheptanedioate + L-Glutamate (R04475, EC 2.6.1.17). Catalysed by acetylornithine/N-succinyldiaminopimelate aminotransferase: B7017_0647.
* Chloroacetaldehyde <=> Chloroacetic acid. Chloroacetaldehyde + NAD+ + H2O <=> Chloroacetic acid + NADH + H+ (R05286, EC 1.2.1.3). Catalysed by aldehyde dehydrogenase (NAD+): B7017_0533.
* Chloroacetic acid <=> Glycolate. Chloroacetic acid + H2O <=> Glycolate + Hydrochloric acid (R05287, EC 3.8.1.2). Catalysed by 2-haloacid dehalogenase: B7017_1008, B7017_1592.
* trans-3-Chloro-2-propene-1-ol <=> trans-3-Chloroallyl aldehyde. trans-3-Chloro-2-propene-1-ol + NAD+ <=> trans-3-Chloroallyl aldehyde + NADH + H+ (R05233, EC 1.1.1.1). Catalysed by acetaldehyde dehydrogenase / alcohol dehydrogenase: B7017_1841.
* trans-3-Chloroallyl aldehyde <=> trans-3-Chloroacrylic acid. trans-3-Chloroallyl aldehyde + H2O <=> trans-3-Chloroacrylic acid + 2 H+ (R05237, EC 1.2.1.3). Catalysed by aldehyde dehydrogenase (NAD+): B7017_0533.
* cis-3-Chloro-2-propene-1-ol <=> cis-3-Chloroallyl aldehyde. cis-3-Chloro-2-propene-1-ol + NAD+ <=> cis-3-Chloroallyl aldehyde + NADH + H+ (R05234, EC 1.1.1.1). Catalysed by acetaldehyde dehydrogenase / alcohol dehydrogenase: B7017_1841.
* cis-3-Chloroallyl aldehyde <=> cis-3-Chloroacrylic acid. cis-3-Chloroallyl aldehyde + H2O <=> cis-3-Chloroacrylic acid + 2 H+ (R05238, EC 1.2.1.3). Catalysed by aldehyde dehydrogenase (NAD+): B7017_0533.
* 1-Hydroxymethylnaphthalene <=> 1-Naphthaldehyde. 1-Hydroxymethylnaphthalene + NAD+ <=> 1-Naphthaldehyde + NADH + H+ (R06917, EC 1.1.1.1). Catalysed by acetaldehyde dehydrogenase / alcohol dehydrogenase: B7017_1841.
* (2-Naphthyl)methanol <=> 2-Naphthaldehyde. (2-Naphthyl)methanol + NAD+ <=> 2-Naphthaldehyde + NADH + H+ (R06927, EC 1.1.1.1). Catalysed by acetaldehyde dehydrogenase / alcohol dehydrogenase: B7017_1841.
* L-Fuconate <=> 2-Dehydro-3-deoxy-L-fuconate. L-Fuconate <=> 2-Dehydro-3-deoxy-L-fuconate + H2O (R03688, EC 4.2.1.68). Catalysed by L-fuconate dehydratase: B7017_1263, B7017_1938.
* beta-L-Fucopyranose <=> L-Fucono-1,5-lactone. beta-L-Fucopyranose + NADP+ <=> L-Fucono-1,5-lactone + NADPH + H+ (R13105, EC 1.1.1.435). Catalysed by L-fucose dehydrogenase: B7017_1262, B7017_1937.

Name of this pathway: Microbial metabolism in diverse environments - Bifidobacterium breve JCM 7017
KEGG pathway bbrj01120
Class: Pathway map

Modules complete in this genome
* Pentose phosphate pathway (Pentose phosphate cycle) (M00004)
* Pentose phosphate pathway, oxidative phase, glucose-6P => ribulose-5P (M00006)
* Pentose phosphate pathway, non-oxidative phase, fructose-6P => ribose-5P (M00007)
* Phosphate acetyltransferase-acetate kinase pathway, acetyl-CoA => acetate (M00579)
